Tryptophan metabolism in Streptococcus agalactiae 2603V R
Subsystem of AGORA2 Streptococcus agalactiae 2603V R, a genome-scale metabolic model of Streptococcus agalactiae 2603V R, version 2.01. It holds 6 reactions and 5 genes.

1. 5-Hydroxy-L-Tryptophan Decarboxy-Lyase, EC 4.1.1.28
   5-hydroxy-L-tryptophan + H+ → CO2 + Serotonin  (cytosol)
   Genes: NP_687774.1 or SAG0759
   MetaNetX MNXR95078

2. 5-Hydroxykynurenamine Decarboxy-Lyase, EC 4.1.1.28
   5-hydroxykynurenine + H+ → 5-Hydroxykynurenamine + CO2  (cytosol)
   Genes: SAG0759 or NP_687774.1
   MetaNetX MNXR279

3. Acetyl Coenzyme A C-Acetyltransferase, EC 2.3.1.9
   2 Acetyl-CoA ⇌ Acetoacetyl-CoA + CoA  (cytosol)
   Genes: SAG0466 or SAG0466
   Rhea 21039; KEGG R00238; MetaNetX MNXR95194

4. 5-(2-Formylethyl)-4,6-dihydroxypicolinate: NADP+ Oxidoreductase
   5-(beta-Formylethyl)-4,6-dihydroxypicolinate + H2O + NADP+ ⇌ 5-(beta-Carboxyethyl)-4,6-dihydroxypicolinate + 2 H+ + NADPH  (cytosol)
   Genes: SAG1051 or NP_688060.1

5. 5-(2-Formylethyl)-4,6-dihydroxypicolinate: NAD+ Oxidoreductase
   5-(beta-Formylethyl)-4,6-dihydroxypicolinate + H2O + NAD+ ⇌ 5-(beta-Carboxyethyl)-4,6-dihydroxypicolinate + 2 H+ + NADH  (cytosol)
   Genes: SAG1051 or NP_688060.1

6. L-Tryptophan Decarboxy-Lyase, EC 4.1.1.28
   H+ + L-tryptophan → CO2 + Tryptamine  (cytosol)
   Genes: SAG0759 or NP_687774.1
   Rhea 30342; KEGG R00685; MetaNetX MNXR101250

Genes: NP_687774.1, SAG0759, SAG0466, SAG1051, NP_688060.1